One subsystem of 777.26 (emmamglass/PATHGENN), a genome-scale metabolic model of Coxiella burnetii: 4 reactions and 4 genes.
The model file names no subsystems; reactions are grouped by the subsystem or pathway that their identifiers have in BiGG, VMH, KEGG or MetaCyc, so a group may be only a fragment of its pathway.
Identifiers like jar:G7057_08870 are KEGG genes, often of other species, which seem to stand in for this genome's matching genes.

1. 2-phenyl-1,3-propanediol monocarbamate:NAD+ oxidoreductase, EC 1.1.1.1
   2-Phenyl-1,3-propanediol monocarbamate + NAD <-> 3-Carbamoyl-2-phenylpropionaldehyde + NADH + H+  (cytosol)
   Genes: jar:G7057_08870 or btm:MC28_2655

2. 4-hydroxy-5-phenyltetrahydro-1,3-oxazin-2-one:NAD+ oxidoreductase, EC 1.1.1.1
   4-Hydroxy-5-phenyltetrahydro-1,3-oxazin-2-one + NAD -> 5-Phenyl-1,3-oxazinane-2,4-dione + NADH + H+  (cytosol)
   Genes: jar:G7057_08870 or btm:MC28_2655

3. alcophosphamide:NAD+ oxidoreductase, EC 1.1.1.1
   Aldophosphamide + NADH + H+ <-> Alcophosphamide + NAD  (cytosol)
   Genes: jar:G7057_08870 or btm:MC28_2655

4. 4-Glutathionyl Cyclophosphamide Hydrolase, EC 2.5.1.18
   GSH + Aldophosphamide <-> 4-Glutathionyl cyclophosphamide + H2O  (cytosol)
   Genes: nfl:COO91_06148 or cbu:CBU_0819

Subsystem: Drug metabolism - cytochrome P450